Lactobacillus rhamnosus strain 906_LRHA (Tjmoutinho/Lactobacillus): Glutathione metabolism
Organism: Lacticaseibacillus rhamnosus
5 reactions and 6 genes.
The model file names no subsystems; reactions are grouped by the subsystem or pathway that their identifiers have in BiGG, VMH, KEGG or MetaCyc, so a group may be only a fragment of its pathway.

- H2O + Cys-Gly <=> Glycine + L-Cysteine in the cytosol. L-cysteinylglycine dipeptidase (EC 3.4.11.1, 3.4.11.2, 3.4.11.23), encoded by 47715__SBML_DOTrSBML_DOT__peg_._419 or (47715__SBML_DOTrSBML_DOT__peg_._1058 or 47715__SBML_DOTrSBML_DOT__peg_._2861).
- ATP + L-Glutamate + L-Cysteine => ADP + Phosphate + H+ + gamma-Glutamylcysteine in the cytosol. L-Glutamate:L-cysteine gamma-ligase (ADP-forming) (EC 6.3.2.2), encoded by 47715__SBML_DOTrSBML_DOT__peg_._2206.
- L-Glutamate + Cys-Gly => H2O + GSH in the cytosol. glutathione gamma-glutamylaminopeptidase (EC 2.3.2.2, 3.4.19.13), no gene assigned.
- H2O2 + 2 GSH => 2 H2O + Oxidized glutathione in the cytosol. Glutathione:hydrogen-peroxide oxidoreductase (EC 1.11.1.9), encoded by 47715__SBML_DOTrSBML_DOT__peg_._44 or 47715__SBML_DOTrSBML_DOT__peg_._44.
- 2 GSH + H2S2O3 <=> H+ + Sulfite + Oxidized glutathione + H2S in the cytosol. Thiosulfate:thiol sulfurtransferase (EC 2.8.1.3), encoded by 47715__SBML_DOTrSBML_DOT__peg_._2610.

Genes: 47715__SBML_DOTrSBML_DOT__peg_._2206, 47715__SBML_DOTrSBML_DOT__peg_._419, 47715__SBML_DOTrSBML_DOT__peg_._1058, 47715__SBML_DOTrSBML_DOT__peg_._2861, 47715__SBML_DOTrSBML_DOT__peg_._44, 47715__SBML_DOTrSBML_DOT__peg_._2610